Path2Models BMID000000141640: Starch and sucrose metabolism
Organism: Serratia symbiotica str. 'Cinara cedri'
5 reactions and 5 genes.
The model assigns no subsystems; reactions are grouped by the KEGG pathway of their KEGG reaction, so a group may be only a fragment of its pathway. Arrows are two-way because the pipeline did not curate directions.

1. alpha-D-Glucose 6-phosphate ketol-isomerase (MNXR35757_i), EC 5.3.1.9
   beta-D-fructofuranose 6-phosphate(2-) ⇌ alpha-D-glucose 6-phosphate(2-)  (intracellular)
   Genes: SCc_014

2. alpha-D-Glucose 1-phosphate 1,6-phosphomutase (MNXR34277_i), EC 5.4.2.10, 5.4.2.2, 5.4.2.5, 5.4.2.6, 5.4.2.8
   alpha-D-glucose 6-phosphate(2-) ⇌ alpha-D-glucose 1-phosphate(2-)  (intracellular)
   Genes: SCc_253

3. UTP:alpha-D-glucose-1-phosphate uridylyltransferase (MNXR37123_i), EC 2.7.7.9
   H(+) + diphosphate(3-) + UDP-D-glucose(2-) ⇌ H(+) + UTP (3-) + alpha-D-glucose 1-phosphate(2-)  (intracellular)
   Genes: SCc_334

4. UDP-glucose:NAD+ 6-oxidoreductase (MNXR24865_i), EC 1.1.1.22
   H2O + UDP-D-glucose(2-) + 2 NAD(+) ⇌ 3 H(+) + 2 NADH(2-) + UDP-alpha-D-glucuronate(3-)  (intracellular)
   Genes: SCc_335

5. UDP-glucuronate 4-epimerase (MNXR5459_i), EC 5.1.3.6
   UDP-alpha-D-galacturonate ⇌ UDP-alpha-D-glucuronate(3-)  (intracellular)
   Genes: SCc_336

Genes: SCc_014, SCc_253, SCc_334, SCc_335, SCc_336